Biosynthesis of cofactors - Pedobacter heparinus
KEGG pathway phe01240
Organism: Pedobacter heparinus (Prokaryotes > Bacteria > Bacteroidota > Pedobacter)
Derived from the reference map by orthology, which does not show that the pathway is active here.
Class: Pathway map

## Heme biosynthesis, plants and bacteria, glutamate => heme (module M00121, complete in this genome)
Step 1: L-Glutamate => L-Glutamyl-tRNA(Glu). tRNA(Glu) + L-Glutamate + ATP <=> L-Glutamyl-tRNA(Glu) + Diphosphate + AMP (R05578, EC 6.1.1.17). Catalysed by glutamyl-tRNA synthetase: Phep_4251.
Step 2: L-Glutamyl-tRNA(Glu) => (S)-4-Amino-5-oxopentanoate. L-Glutamyl-tRNA(Glu) + NADPH + H+ <=> (S)-4-Amino-5-oxopentanoate + tRNA(Glu) + NADP+ (R04109, EC 1.2.1.70). Catalysed by glutamyl-tRNA reductase: Phep_3451.
Step 3: (S)-4-Amino-5-oxopentanoate => 5-Aminolevulinate. 5-Aminolevulinate <=> (S)-4-Amino-5-oxopentanoate (R02272, EC 5.4.3.8). Catalysed by glutamate-1-semialdehyde 2,1-aminomutase: Phep_3448, Phep_3565.
Step 4: 5-Aminolevulinate => Porphobilinogen. 2 5-Aminolevulinate <=> Porphobilinogen + 2 H2O (R00036, EC 4.2.1.24). Catalysed by porphobilinogen synthase: Phep_3449.
Step 5: Porphobilinogen => Hydroxymethylbilane. 4 Porphobilinogen + H2O <=> Hydroxymethylbilane + 4 Ammonia (R00084, EC 2.5.1.61). Catalysed by hydroxymethylbilane synthase: Phep_3450.
Step 6: Hydroxymethylbilane => Uroporphyrinogen III. Hydroxymethylbilane <=> Uroporphyrinogen III + H2O (R03165, EC 4.2.1.75). Catalysed by uroporphyrinogen-III synthase: Phep_0382.
Step 7: Uroporphyrinogen III => Coproporphyrinogen III. Uroporphyrinogen III <=> Coproporphyrinogen III + 4 CO2 (R03197, EC 4.1.1.37). Catalysed by uroporphyrinogen decarboxylase: Phep_3444.
Step 8: Coproporphyrinogen III => Protoporphyrinogen IX. Coproporphyrinogen III + Oxygen <=> Protoporphyrinogen IX + 2 CO2 + 2 H2O (R03220, EC 1.3.3.3). Catalysed by coproporphyrinogen III oxidase: Phep_2162. Alternatively: Coproporphyrinogen III + 2 S-Adenosyl-L-methionine <=> Protoporphyrinogen IX + 2 CO2 + 2 L-Methionine + 2 5'-Deoxyadenosine (R06895, EC 1.3.98.3). Catalysed by oxygen-independent coproporphyrinogen III oxidase: Phep_2490.
Step 9: Protoporphyrinogen IX => Protoporphyrin. Protoporphyrinogen IX + 3 Acceptor <=> Protoporphyrin + 3 Reduced acceptor (R12605, EC 1.3.99.-). Catalysed by protoporphyrinogen IX oxidase: Phep_3443.
Step 10: Protoporphyrin => Heme. Protoporphyrin + Fe2+ <=> Heme + 2 H+ (R00310, EC 4.98.1.1). Catalysed by protoporphyrin/coproporphyrin ferrochelatase: Phep_3617.

## Menaquinone biosynthesis, futalosine pathway (module M00930, complete in this genome)
Step 1: Chorismate => 3-[(1-Carboxyvinyl)oxy]benzoate. Chorismate <=> 3-[(1-Carboxyvinyl)oxy]benzoate + H2O (R10666, EC 4.2.1.151). Catalysed by chorismate dehydratase: Phep_1882.
Step 2: 3-[(1-Carboxyvinyl)oxy]benzoate => 6-Amino-6-deoxyfutalosine. S-Adenosyl-L-methionine + 3-[(1-Carboxyvinyl)oxy]benzoate + H2O <=> 6-Amino-6-deoxyfutalosine + L-Methionine + HCO3- (R10667, EC 2.5.1.120). Catalysed by aminodeoxyfutalosine synthase: Phep_1880.
Step 3: 6-Amino-6-deoxyfutalosine => Futalosine. 6-Amino-6-deoxyfutalosine + H2O <=> Futalosine + Ammonia (R10695, EC 3.5.4.40). Catalysed by aminodeoxyfutalosine deaminase: Phep_3845.
Step 4: Futalosine => Dehypoxanthine futalosine. Futalosine + H2O <=> Dehypoxanthine futalosine + Hypoxanthine (R08587, EC 3.2.2.26). Catalysed by futalosine hydrolase: Phep_4151.
Step 5: Dehypoxanthine futalosine => Cyclic dehypoxanthine futalosine. Dehypoxanthine futalosine + S-Adenosyl-L-methionine <=> Cyclic dehypoxanthine futalosine + 5'-Deoxyadenosine + L-Methionine (R08588, EC 1.21.98.1). Catalysed by cyclic dehypoxanthinyl futalosine synthase: Phep_1588.
Step 6: Cyclic dehypoxanthine futalosine => 1,4-Dihydroxy-6-naphthoate. Cyclic dehypoxanthine futalosine <=> 1,4-Dihydroxy-6-naphthoate + Glycerone (R08589, EC 4.1.99.29). Catalysed by 5,8-dihydroxy-2-naphthoate synthase: Phep_4152.

## Pyrimidine ribonucleotide biosynthesis, UMP => UDP/UTP,CDP/CTP (module M00052, complete in this genome)
Step 1: UMP <=> UDP. ATP + UMP <=> ADP + UDP (R00158, EC 2.7.4.22). Catalysed by uridylate kinase: Phep_0115.
Step 2: UDP <=> UTP. ATP + UDP <=> ADP + UTP (R00156, EC 2.7.4.6). Catalysed by nucleoside-diphosphate kinase: Phep_0538.
Step 3: UTP => CTP. ATP + UTP + Ammonia <=> ADP + Orthophosphate + CTP (R00571, EC 6.3.4.2). Catalysed by CTP synthase: Phep_2586. Alternatively: ATP + UTP + L-Glutamine + H2O <=> ADP + Orthophosphate + CTP + L-Glutamate (R00573, EC 6.3.4.2). Catalysed by CTP synthase: Phep_2586.
Step 4: CTP <=> CDP. ATP + CDP <=> ADP + CTP (R00570, EC 2.7.4.6). Catalysed by nucleoside-diphosphate kinase: Phep_0538.

## NAD biosynthesis, aspartate => quinolinate => NAD (module M00115, complete in this genome)
Step 1: L-Aspartate => Iminoaspartate. L-Aspartate + Oxygen <=> Iminoaspartate + Hydrogen peroxide (R00481, EC 1.4.3.16). Catalysed by L-aspartate oxidase: Phep_0012.
Step 2: Iminoaspartate => Quinolinate. Quinolinate + 2 H2O + Orthophosphate <=> Iminoaspartate + Glycerone phosphate (R04292, EC 2.5.1.72). Catalysed by quinolinate synthase: Phep_0013.
Step 3: Quinolinate => Nicotinate D-ribonucleotide. Nicotinate D-ribonucleotide + Diphosphate + CO2 <=> Quinolinate + 5-Phospho-alpha-D-ribose 1-diphosphate (R03348, EC 2.4.2.19). Catalysed by nicotinate-nucleotide pyrophosphorylase (carboxylating): Phep_1198.
Step 4: Nicotinate D-ribonucleotide => Deamino-NAD+. ATP + Nicotinate D-ribonucleotide <=> Diphosphate + Deamino-NAD+ (R03005, EC 2.7.7.18). Catalysed by nicotinate-nucleotide adenylyltransferase: Phep_4198.
Step 5: Deamino-NAD+ => NAD+. ATP + Deamino-NAD+ + L-Glutamine + H2O <=> AMP + Diphosphate + NAD+ + L-Glutamate (R00257, EC 6.3.5.1). Catalysed by NAD+ synthase (glutamine-hydrolysing): Phep_0411.

## Coenzyme A biosynthesis, pantothenate => CoA (module M00120, complete in this genome)
Step 1: Pantothenate => D-4'-Phosphopantothenate. ATP + Pantothenate <=> ADP + D-4'-Phosphopantothenate (R03018, EC 2.7.1.33). Catalysed by type III pantothenate kinase: Phep_4029.
Step 2: D-4'-Phosphopantothenate => (R)-4'-Phosphopantothenoyl-L-cysteine. CTP + D-4'-Phosphopantothenate + L-Cysteine <=> CMP + Diphosphate + (R)-4'-Phosphopantothenoyl-L-cysteine (R04231, EC 6.3.2.5). Catalysed by phosphopantothenoylcysteine decarboxylase / phosphopantothenate---cysteine ligase: Phep_1143.
Step 3: (R)-4'-Phosphopantothenoyl-L-cysteine => Pantetheine 4'-phosphate. (R)-4'-Phosphopantothenoyl-L-cysteine <=> Pantetheine 4'-phosphate + CO2 (R03269, EC 4.1.1.36). Catalysed by phosphopantothenoylcysteine decarboxylase / phosphopantothenate---cysteine ligase: Phep_1143.
Step 4: Pantetheine 4'-phosphate => Dephospho-CoA. ATP + Pantetheine 4'-phosphate <=> Diphosphate + Dephospho-CoA (R03035, EC 2.7.7.3). Catalysed by pantetheine-phosphate adenylyltransferase: Phep_1466.
Step 5: Dephospho-CoA => CoA. ATP + Dephospho-CoA <=> ADP + CoA (R00130, EC 2.7.1.24). Catalysed by dephospho-CoA kinase: Phep_1405.

## Biotin biosynthesis, pimeloyl-ACP/CoA => biotin (module M00123, complete in this genome)
Step 1: Pimeloyl-[acyl-carrier protein] => 8-Amino-7-oxononanoate. Pimeloyl-[acyl-carrier protein] + L-Alanine <=> 8-Amino-7-oxononanoate + Acyl-carrier protein + CO2 (R10124, EC 2.3.1.47). Catalysed by 8-amino-7-oxononanoate synthase: Phep_1911, Phep_2195, Phep_4286.
Step 2: New starting compound: Pimeloyl-CoA => 8-Amino-7-oxononanoate. Pimeloyl-CoA + L-Alanine <=> 8-Amino-7-oxononanoate + CoA + CO2 (R03210, EC 2.3.1.47). Catalysed by 8-amino-7-oxononanoate synthase: Phep_1911, Phep_2195, Phep_4286.
Step 3: 8-Amino-7-oxononanoate => 7,8-Diaminononanoate. S-Adenosyl-L-methionine + 8-Amino-7-oxononanoate <=> S-Adenosyl-4-methylthio-2-oxobutanoate + 7,8-Diaminononanoate (R03231, EC 2.6.1.62). Catalysed by adenosylmethionine---8-amino-7-oxononanoate aminotransferase: Phep_2566.
Step 4: 7,8-Diaminononanoate => Dethiobiotin. ATP + 7,8-Diaminononanoate + CO2 <=> ADP + Orthophosphate + Dethiobiotin (R03182, EC 6.3.3.3). Catalysed by dethiobiotin synthetase: Phep_1910.
Step 5: Dethiobiotin => Biotin. Dethiobiotin + Sulfur donor + 2 S-Adenosyl-L-methionine + 2 e- + 2 H+ <=> Biotin + 2 L-Methionine + 2 5'-Deoxyadenosine (R01078, EC 2.8.1.6). Catalysed by biotin synthase: Phep_2168.

## Adenine ribonucleotide biosynthesis, IMP => ADP,ATP (module M00049, complete in this genome)
Step 1: IMP => N6-(1,2-Dicarboxyethyl)-AMP. GTP + IMP + L-Aspartate <=> GDP + Orthophosphate + N6-(1,2-Dicarboxyethyl)-AMP (R01135, EC 6.3.4.4). Catalysed by adenylosuccinate synthase: Phep_1202.
Step 2: N6-(1,2-Dicarboxyethyl)-AMP => AMP. N6-(1,2-Dicarboxyethyl)-AMP <=> Fumarate + AMP (R01083, EC 4.3.2.2). Catalysed by adenylosuccinate lyase: Phep_2933.
Step 3: AMP => ADP. ATP + AMP <=> 2 ADP (R00127, EC 2.7.4.3). Catalysed by adenylate kinase: Phep_3381.
Step 4: ADP => ATP. ATP + NDP <=> ADP + Nucleoside triphosphate (R00331, EC 2.7.4.6). Catalysed by nucleoside-diphosphate kinase: Phep_0538.

## Lipoic acid biosynthesis, plants and bacteria, octanoyl-ACP => dihydrolipoyl-E2/H (module M00881, complete in this genome)
Step 1: Octanoyl-[acp] => [Lipoyl-carrier protein E2]-N6-octanoyl-L-lysine. Octanoyl-[acp] + Lipoyl-carrier protein E2 <=> [Lipoyl-carrier protein E2]-N6-octanoyl-L-lysine + Acyl-carrier protein (R12427, EC 2.3.1.181). Catalysed by lipoyl(octanoyl) transferase: Phep_0229.
Step 2: [Lipoyl-carrier protein E2]-N6-octanoyl-L-lysine => Enzyme N6-(dihydrolipoyl)lysine. [Lipoyl-carrier protein E2]-N6-octanoyl-L-lysine + [Fe-S] cluster scaffold protein carrying a [4Fe-4S]2+ cluster + 2 S-Adenosyl-L-methionine + 2 Reduced [2Fe-2S] ferredoxin + 8 H+ <=> Enzyme N6-(dihydrolipoyl)lysine + [Fe-S] cluster scaffold protein + 2 Hydrogen sulfide + 4 Fe2+ + 2 L-Methionine + 2 5'-Deoxyadenosine + 2 Oxidized [2Fe-2S] ferredoxin (R12423, EC 2.8.1.8). Catalysed by lipoyl synthase: Phep_0513.
Step 3: From the substrate of step 1: Octanoyl-[acp] => [Glycine cleavage system H]-N6-octanoyl-L-lysine. Octanoyl-[acp] + Glycine cleavage system H <=> [Glycine cleavage system H]-N6-octanoyl-L-lysine + Acyl-carrier protein (R12428, EC 2.3.1.181). Catalysed by lipoyl(octanoyl) transferase: Phep_0229.
Step 4: [Glycine cleavage system H]-N6-octanoyl-L-lysine => Dihydrolipoylprotein. [Glycine cleavage system H]-N6-octanoyl-L-lysine + [Fe-S] cluster scaffold protein carrying a [4Fe-4S]2+ cluster + 2 S-Adenosyl-L-methionine + 2 Reduced [2Fe-2S] ferredoxin + 8 H+ <=> Dihydrolipoylprotein + [Fe-S] cluster scaffold protein + 2 Hydrogen sulfide + 4 Fe2+ + 2 L-Methionine + 2 5'-Deoxyadenosine + 2 Oxidized [2Fe-2S] ferredoxin (R12424, EC 2.8.1.8). Catalysed by lipoyl synthase: Phep_0513.

## Riboflavin biosynthesis, plants and bacteria, GTP => riboflavin/FMN/FAD (module M00125, partly present)
Step 1: GTP => 2,5-Diamino-6-(5-phospho-D-ribosylamino)pyrimidin-4(3H)-one. GTP + 4 H2O <=> Formate + 2,5-Diamino-6-(5-phospho-D-ribosylamino)pyrimidin-4(3H)-one + 2 Orthophosphate (R00425, EC 3.5.4.25). Catalysed by 3,4-dihydroxy 2-butanone 4-phosphate synthase / GTP cyclohydrolase II: Phep_3561.
Step 2: 2,5-Diamino-6-(5-phospho-D-ribosylamino)pyrimidin-4(3H)-one => 5-Amino-6-(5'-phosphoribosylamino)uracil. 2,5-Diamino-6-(5-phospho-D-ribosylamino)pyrimidin-4(3H)-one + H2O <=> 5-Amino-6-(5'-phosphoribosylamino)uracil + Ammonia (R03459, EC 3.5.4.26). Catalysed by diaminohydroxyphosphoribosylaminopyrimidine deaminase / 5-amino-6-(5-phosphoribosylamino)uracil reductase: Phep_2177.
Step 3: 5-Amino-6-(5'-phosphoribosylamino)uracil => 5-Amino-6-(5'-phospho-D-ribitylamino)uracil. 5-Amino-6-(5'-phospho-D-ribitylamino)uracil + NADP+ <=> 5-Amino-6-(5'-phosphoribosylamino)uracil + NADPH + H+ (R03458, EC 1.1.1.193). Catalysed by diaminohydroxyphosphoribosylaminopyrimidine deaminase / 5-amino-6-(5-phosphoribosylamino)uracil reductase: Phep_2177.
Step 4: 5-Amino-6-(5'-phospho-D-ribitylamino)uracil => 5-Amino-6-(1-D-ribitylamino)uracil. Reaction R07280. No gene is listed for this step.
Step 5: New starting compound: D-Ribulose 5-phosphate => L-3,4-Dihydroxybutan-2-one 4-phosphate. D-Ribulose 5-phosphate <=> L-3,4-Dihydroxybutan-2-one 4-phosphate + Formate (R07281, EC 4.1.99.12). Catalysed by 3,4-dihydroxy 2-butanone 4-phosphate synthase / GTP cyclohydrolase II: Phep_3561.
Step 6: 5-Amino-6-(1-D-ribitylamino)uracil + L-3,4-Dihydroxybutan-2-one 4-phosphate => 6,7-Dimethyl-8-(D-ribityl)lumazine. 5-Amino-6-(1-D-ribitylamino)uracil + L-3,4-Dihydroxybutan-2-one 4-phosphate <=> 6,7-Dimethyl-8-(D-ribityl)lumazine + 2 H2O + Orthophosphate (R04457, EC 2.5.1.78). Catalysed by 6,7-dimethyl-8-ribityllumazine synthase: Phep_0527.
Step 7: 6,7-Dimethyl-8-(D-ribityl)lumazine => Riboflavin. 2 6,7-Dimethyl-8-(D-ribityl)lumazine <=> Riboflavin + 5-Amino-6-(1-D-ribitylamino)uracil (R00066, EC 2.5.1.9). Catalysed by riboflavin synthase: Phep_3288.
Step 8: Riboflavin => FMN. ATP + Riboflavin <=> ADP + FMN (R00549, EC 2.7.1.26). Catalysed by riboflavin kinase / FMN adenylyltransferase: Phep_3549.
Step 9: FMN => FAD. ATP + FMN <=> Diphosphate + FAD (R00161, EC 2.7.7.2). Catalysed by riboflavin kinase / FMN adenylyltransferase: Phep_3549.

## Pimeloyl-ACP biosynthesis, BioC-BioH pathway, malonyl-ACP => pimeloyl-ACP (module M00572, partly present)
Step 1: Malonyl-[acyl-carrier protein] => Malonyl-[acp] methyl ester. Reaction R09543. No gene is listed for this step.
Step 2: Malonyl-[acp] methyl ester => 3-Ketoglutaryl-[acp] methyl ester. Malonyl-[acp] methyl ester + Malonyl-[acyl-carrier protein] <=> 3-Ketoglutaryl-[acp] methyl ester + CO2 + Acyl-carrier protein (R10115, EC 2.3.1.179, 2.3.1.41). Catalysed by 3-oxoacyl-[acyl-carrier-protein] synthase I: Phep_1640; 3-oxoacyl-[acyl-carrier-protein] synthase II: Phep_1611, Phep_4193.
Step 3: 3-Ketoglutaryl-[acp] methyl ester => 3-Hydroxyglutaryl-[acp] methyl ester. 3-Ketoglutaryl-[acp] methyl ester + NADPH + H+ <=> 3-Hydroxyglutaryl-[acp] methyl ester + NADP+ (R10116, EC 1.1.1.100). Catalysed by 3-oxoacyl-[acyl-carrier protein] reductase: Phep_0695, Phep_1339, Phep_2127, Phep_2312, Phep_2599.
Step 4: 3-Hydroxyglutaryl-[acp] methyl ester => Enoylglutaryl-[acp] methyl ester. 3-Hydroxyglutaryl-[acp] methyl ester <=> Enoylglutaryl-[acp] methyl ester + H2O (R10117, EC 4.2.1.59). Catalysed by 3-hydroxyacyl-[acyl-carrier-protein] dehydratase: Phep_1641.
Step 5: Enoylglutaryl-[acp] methyl ester => Glutaryl-[acp] methyl ester. Enoylglutaryl-[acp] methyl ester + NADPH + H+ <=> Glutaryl-[acp] methyl ester + NADP+ (R10118, EC 1.3.1.10). Catalysed by enoyl-[acyl-carrier protein] reductase I: Phep_1138.
Step 6: Glutaryl-[acp] methyl ester => 3-Ketopimeloyl-[acp] methyl ester. Glutaryl-[acp] methyl ester + Malonyl-[acyl-carrier protein] <=> 3-Ketopimeloyl-[acp] methyl ester + CO2 + Acyl-carrier protein (R10119, EC 2.3.1.179, 2.3.1.41). Catalysed by 3-oxoacyl-[acyl-carrier-protein] synthase I: Phep_1640; 3-oxoacyl-[acyl-carrier-protein] synthase II: Phep_1611, Phep_4193.
Step 7: 3-Ketopimeloyl-[acp] methyl ester => 3-Hydroxypimeloyl-[acp] methyl ester. 3-Ketopimeloyl-[acp] methyl ester + NADPH + H+ <=> 3-Hydroxypimeloyl-[acp] methyl ester + NADP+ (R10120, EC 1.1.1.100). Catalysed by 3-oxoacyl-[acyl-carrier protein] reductase: Phep_0695, Phep_1339, Phep_2127, Phep_2312, Phep_2599.
Step 8: 3-Hydroxypimeloyl-[acp] methyl ester => Enoylpimeloyl-[acp] methyl ester. 3-Hydroxypimeloyl-[acp] methyl ester <=> Enoylpimeloyl-[acp] methyl ester + H2O (R10121, EC 4.2.1.59). Catalysed by 3-hydroxyacyl-[acyl-carrier-protein] dehydratase: Phep_1641.
Step 9: Enoylpimeloyl-[acp] methyl ester => Pimeloyl-[acyl-carrier protein] methyl ester. Enoylpimeloyl-[acp] methyl ester + NADPH + H+ <=> Pimeloyl-[acyl-carrier protein] methyl ester + NADP+ (R10122, EC 1.3.1.10). Catalysed by enoyl-[acyl-carrier protein] reductase I: Phep_1138.
Step 10: Pimeloyl-[acyl-carrier protein] methyl ester => Pimeloyl-[acyl-carrier protein]. Reaction R09725. No gene is listed for this step.

## Tetrahydrofolate biosynthesis, mediated by ribA and trpF, GTP => THF (module M00840, partly present)
Step 1: GTP => 2,5-Diamino-6-(5-phospho-D-ribosylamino)pyrimidin-4(3H)-one. Reaction R00425 (Phep_3561), as in step 1 of module M00125.
Step 2: 2,5-Diamino-6-(5-phospho-D-ribosylamino)pyrimidin-4(3H)-one => Dihydroneopterin phosphate. Reaction R11072. No gene is listed for this step.
Step 3: Dihydroneopterin phosphate => 7,8-Dihydroneopterin. Reaction R04621. No gene is listed for this step.
Step 4: 7,8-Dihydroneopterin => 6-(Hydroxymethyl)-7,8-dihydropterin. 7,8-Dihydroneopterin <=> Glycolaldehyde + 6-(Hydroxymethyl)-7,8-dihydropterin (R03504, EC 4.1.2.25). Catalysed by 7,8-dihydroneopterin aldolase/epimerase/oxygenase: Phep_2328.
Step 5: 6-(Hydroxymethyl)-7,8-dihydropterin => 6-Hydroxymethyl-7,8-dihydropterin diphosphate. ATP + 6-(Hydroxymethyl)-7,8-dihydropterin <=> AMP + 6-Hydroxymethyl-7,8-dihydropterin diphosphate (R03503, EC 2.7.6.3). Catalysed by 2-amino-4-hydroxy-6-hydroxymethyldihydropteridine diphosphokinase: Phep_3073.
Step 6: From the product of step 4: 6-(Hydroxymethyl)-7,8-dihydropterin => Dihydropteroate. 6-(Hydroxymethyl)-7,8-dihydropterin + 4-Aminobenzoate <=> Dihydropteroate + H2O (R03066, EC 2.5.1.15). Catalysed by dihydropteroate synthase: Phep_3663.
Step 7: From the product of step 5: 6-Hydroxymethyl-7,8-dihydropterin diphosphate => Dihydropteroate. 6-Hydroxymethyl-7,8-dihydropterin diphosphate + 4-Aminobenzoate <=> Diphosphate + Dihydropteroate (R03067, EC 2.5.1.15). Catalysed by dihydropteroate synthase: Phep_3663.
Step 8: Dihydropteroate => Dihydrofolate. ATP + Dihydropteroate + L-Glutamate <=> ADP + Orthophosphate + Dihydrofolate (R02237, EC 6.3.2.12, 6.3.2.17). Catalysed by dihydrofolate synthase / folylpolyglutamate synthase: Phep_1166.
Step 9: Dihydrofolate <=> Tetrahydrofolate. Tetrahydrofolate + NAD+ <=> Dihydrofolate + NADH + H+ (R00936, EC 1.5.1.3). Catalysed by dihydrofolate reductase: Phep_1421. Alternatively: Tetrahydrofolate + NADP+ <=> Dihydrofolate + NADPH + H+ (R00939, EC 1.5.1.3). Catalysed by dihydrofolate reductase: Phep_1421.

## Thiamine biosynthesis, prokaryotes, AIR (+ DXP/tyrosine) => TMP/TPP (module M00127, partly present)
Step 1: Sulfur-carrier protein => Adenylyl-[sulfur-carrier protein]. Reaction R07459. No gene is listed for this step.
Step 2: Adenylyl-[sulfur-carrier protein] => Thiocarboxy-[sulfur-carrier protein]. Reaction R07461. No gene is listed for this step.
Step 3: New starting compound: L-Tyrosine => Iminoglycine. L-Tyrosine + S-Adenosyl-L-methionine + Reduced acceptor <=> Iminoglycine + 4-Cresol + 5'-Deoxyadenosine + L-Methionine + Acceptor (R10246, EC 4.1.99.19). Catalysed by 2-iminoacetate synthase: Phep_2471.
Step 4: 1-Deoxy-D-xylulose 5-phosphate + Iminoglycine + Thiocarboxy-[sulfur-carrier protein] => 2-[(2R,5Z)-2-Carboxy-4-methylthiazol-5(2H)-ylidene]ethyl phosphate. 1-Deoxy-D-xylulose 5-phosphate + Iminoglycine + Thiocarboxy-[sulfur-carrier protein] <=> 2-[(2R,5Z)-2-Carboxy-4-methylthiazol-5(2H)-ylidene]ethyl phosphate + Sulfur-carrier protein + 2 H2O (R10247, EC 2.8.1.10). Catalysed by thiazole synthase: Phep_2470.
Step 5: 2-[(2R,5Z)-2-Carboxy-4-methylthiazol-5(2H)-ylidene]ethyl phosphate => 2-(2-Carboxy-4-methylthiazol-5-yl)ethyl phosphate. Reaction R09977. No gene is listed for this step.
Step 6: New starting compound: Aminoimidazole ribotide => 4-Amino-2-methyl-5-(phosphooxymethyl)pyrimidine. Aminoimidazole ribotide + S-Adenosyl-L-methionine <=> 4-Amino-2-methyl-5-(phosphooxymethyl)pyrimidine + 5'-Deoxyadenosine + L-Methionine + Formate + CO (R03472, EC 4.1.99.17). Catalysed by phosphomethylpyrimidine synthase: Phep_2466.
Step 7: 4-Amino-2-methyl-5-(phosphooxymethyl)pyrimidine => 4-Amino-5-hydroxymethyl-2-methylpyrimidine diphosphate. ATP + 4-Amino-2-methyl-5-(phosphooxymethyl)pyrimidine <=> ADP + 4-Amino-5-hydroxymethyl-2-methylpyrimidine diphosphate (R04509, EC 2.7.4.7). Catalysed by hydroxymethylpyrimidine/phosphomethylpyrimidine kinase: Phep_2468.
Step 8: 4-Amino-5-hydroxymethyl-2-methylpyrimidine diphosphate + 2-(2-Carboxy-4-methylthiazol-5-yl)ethyl phosphate => Thiamin monophosphate. 4-Amino-5-hydroxymethyl-2-methylpyrimidine diphosphate + 2-(2-Carboxy-4-methylthiazol-5-yl)ethyl phosphate <=> Thiamin monophosphate + Diphosphate + CO2 (R10712, EC 2.5.1.3). Catalysed by thiamine-phosphate pyrophosphorylase: Phep_0119, Phep_2467, Phep_2469.
Step 9: Thiamin monophosphate => Thiamin diphosphate. ATP + Thiamin monophosphate <=> ADP + Thiamin diphosphate (R00617, EC 2.7.4.16). Catalysed by thiamine-monophosphate kinase: Phep_0014.

## De novo pyrimidine biosynthesis, glutamine (+ PRPP) => UMP (module M00051, partly present)
Step 1: L-Glutamine => Carbamoyl phosphate. 2 ATP + L-Glutamine + HCO3- + H2O <=> 2 ADP + Orthophosphate + L-Glutamate + Carbamoyl phosphate (R00575, EC 6.3.5.5). Catalysed by carbamoyl-phosphate synthase large subunit: Phep_0124; carbamoyl-phosphate synthase small subunit: Phep_0705.
Step 2: Carbamoyl phosphate => N-Carbamoyl-L-aspartate. Carbamoyl phosphate + L-Aspartate <=> Orthophosphate + N-Carbamoyl-L-aspartate (R01397, EC 2.1.3.2). Catalysed by aspartate carbamoyltransferase catalytic subunit: Phep_1173.
Step 3: N-Carbamoyl-L-aspartate => (S)-Dihydroorotate. (S)-Dihydroorotate + H2O <=> N-Carbamoyl-L-aspartate (R01993, EC 3.5.2.3). Catalysed by dihydroorotase: Phep_3185, Phep_3229.
Step 4: (S)-Dihydroorotate => Orotate. (S)-Dihydroorotate + Quinone <=> Orotate + Hydroquinone (R01868, EC 1.3.5.2). Catalysed by dihydroorotate dehydrogenase: Phep_1266.
Step 5: Orotate + 5-Phospho-alpha-D-ribose 1-diphosphate => Orotidine 5'-phosphate. Orotidine 5'-phosphate + Diphosphate <=> Orotate + 5-Phospho-alpha-D-ribose 1-diphosphate (R01870, EC 2.4.2.10). Catalysed by orotate phosphoribosyltransferase: Phep_1463.
Step 6: Orotidine 5'-phosphate => UMP. Orotidine 5'-phosphate <=> UMP + CO2 (R00965, EC 4.1.1.23). Catalysed by orotidine-5'-phosphate decarboxylase: Phep_3069.

## Pantothenate biosynthesis, valine/L-aspartate => pantothenate (module M00119, partly present)
Step 1: L-Valine <=> 3-Methyl-2-oxobutanoic acid. L-Valine + 2-Oxoglutarate <=> 3-Methyl-2-oxobutanoic acid + L-Glutamate (R01214, EC 2.6.1.42). Catalysed by branched-chain amino acid aminotransferase: Phep_0259, Phep_1220, Phep_3417.
Step 2: 3-Methyl-2-oxobutanoic acid => 2-Dehydropantoate. 5,10-Methylenetetrahydrofolate + 3-Methyl-2-oxobutanoic acid + H2O <=> Tetrahydrofolate + 2-Dehydropantoate (R01226, EC 2.1.2.11). Catalysed by 3-methyl-2-oxobutanoate hydroxymethyltransferase: Phep_0706.
Step 3: 2-Dehydropantoate => (R)-Pantoate. Reaction R02472. No gene is listed for this step.
Step 4: New starting compound: L-Aspartate => beta-Alanine. L-Aspartate <=> beta-Alanine + CO2 (R00489, EC 4.1.1.11). Catalysed by aspartate 1-decarboxylase: Phep_0135.
Step 5: (R)-Pantoate + beta-Alanine => Pantothenate. ATP + (R)-Pantoate + beta-Alanine <=> AMP + Diphosphate + Pantothenate (R02473, EC 6.3.2.1). Catalysed by pantoate--beta-alanine ligase: Phep_0134.

## C1-unit interconversion, prokaryotes (module M00140, partly present)
Step 1: Tetrahydrofolate => 5,10-Methylenetetrahydrofolate. 5,10-Methylenetetrahydrofolate + Glycine + H2O <=> Tetrahydrofolate + L-Serine (R00945, EC 2.1.2.1). Catalysed by glycine hydroxymethyltransferase: Phep_3859.
Step 2: 5,10-Methylenetetrahydrofolate <=> 5,10-Methenyltetrahydrofolate. 5,10-Methylenetetrahydrofolate + NADP+ <=> 5,10-Methenyltetrahydrofolate + NADPH (R01220, EC 1.5.1.5). Catalysed by methylenetetrahydrofolate dehydrogenase (NADP+) / methenyltetrahydrofolate cyclohydrolase: Phep_2069.
Step 3: 5,10-Methenyltetrahydrofolate <=> 10-Formyltetrahydrofolate. 5,10-Methenyltetrahydrofolate + H2O <=> 10-Formyltetrahydrofolate + H+ (R01655, EC 3.5.4.9). Catalysed by methylenetetrahydrofolate dehydrogenase (NADP+) / methenyltetrahydrofolate cyclohydrolase: Phep_2069.
Step 4: 10-Formyltetrahydrofolate => Tetrahydrofolate. Reaction R00943. No gene is listed for this step.

## Further reactions
  Uroporphyrinogen III => Precorrin 2. 2 S-Adenosyl-L-methionine + Uroporphyrinogen III <=> 2 S-Adenosyl-L-homocysteine + Precorrin 2 (R03194, EC 2.1.1.107). Catalysed by uroporphyrin-III C-methyltransferase: Phep_3091.
  Demethylmenaquinol => Menaquinol. Demethylmenaquinol + S-Adenosyl-L-methionine <=> Menaquinol + S-Adenosyl-L-homocysteine (R09736, EC 2.1.1.163). Catalysed by demethylmenaquinone methyltransferase / 2-methoxy-6-polyprenyl-1,4-benzoquinol methylase: Phep_0977.
  4-Hydroxybenzoate + all-trans-Polyprenyl diphosphate => 4-Hydroxy-3-polyprenylbenzoate. all-trans-Polyprenyl diphosphate + 4-Hydroxybenzoate <=> 4-Hydroxy-3-polyprenylbenzoate + Diphosphate (R05000, EC 2.5.1.39). Catalysed by 4-hydroxybenzoate polyprenyltransferase: Phep_0975.
  4-Hydroxy-3-polyprenylbenzoate => 2-Polyprenylphenol. 2-Polyprenylphenol + CO2 <=> 4-Hydroxy-3-polyprenylbenzoate (R04985, EC 4.1.1.98). Catalysed by 4-hydroxy-3-polyprenylbenzoate decarboxylase: Phep_2913; flavin prenyltransferase: Phep_2938.
  2-Methoxy-6-all-trans-polyprenyl-1,4-benzoquinol => 5-Methoxy-2-methyl-3-(all-trans-polyprenyl)benzene-1,4-diol. S-Adenosyl-L-methionine + 2-Methoxy-6-all-trans-polyprenyl-1,4-benzoquinol <=> S-Adenosyl-L-homocysteine + 5-Methoxy-2-methyl-3-(all-trans-polyprenyl)benzene-1,4-diol (R09737, EC 2.1.1.201). Catalysed by demethylmenaquinone methyltransferase / 2-methoxy-6-polyprenyl-1,4-benzoquinol methylase: Phep_0977.
  Cob(II)yrinate a,c diamide => Adenosyl cobyrinate a,c diamide. 2 ATP + 2 Cob(II)yrinate a,c diamide + [Reduced NADPH---hemoprotein reductase] <=> 2 Triphosphate + 2 Adenosyl cobyrinate a,c diamide + [Oxidized NADPH---hemoprotein reductase] (R12184, EC 2.5.1.17). Catalysed by cob(I)alamin adenosyltransferase: Phep_2576.
  Coproporphyrin III => Fe-coproporphyrin III. Fe-coproporphyrin III + 2 H+ <=> Coproporphyrin III + Fe2+ (R11329, EC 4.99.1.9). Catalysed by protoporphyrin/coproporphyrin ferrochelatase: Phep_3617.
  L-Tryptophan => L-Formylkynurenine. L-Tryptophan + Oxygen <=> L-Formylkynurenine (R00678, EC 1.13.11.11). Catalysed by tryptophan 2,3-dioxygenase: Phep_0260.
  D-Fructose 6-phosphate => D-Mannose 6-phosphate. D-Mannose 6-phosphate <=> D-Fructose 6-phosphate (R00772, EC 5.3.1.8). Catalysed by mannose-6-phosphate isomerase: Phep_3485.
  UDP-glucose => UDP-glucuronate. UDP-glucose + H2O + 2 NAD+ <=> UDP-glucuronate + 2 NADH + 2 H+ (R00286, EC 1.1.1.22). Catalysed by UDPglucose 6-dehydrogenase: Phep_3615, Phep_3925.
  L-Gulonate => L-Gulono-1,4-lactone. L-Gulono-1,4-lactone + H2O <=> L-Gulonate (R02933, EC 3.1.1.17). Catalysed by gluconolactonase: Phep_3570.
  2-Oxo-3-hydroxy-4-phosphobutanoate <=> O-Phospho-4-hydroxy-L-threonine. O-Phospho-4-hydroxy-L-threonine + 2-Oxoglutarate <=> 2-Oxo-3-hydroxy-4-phosphobutanoate + L-Glutamate (R05085, EC 2.6.1.52). Catalysed by phosphoserine aminotransferase: Phep_1857.
  3-Amino-2-oxopropyl phosphate => Pyridoxine phosphate. 3-Amino-2-oxopropyl phosphate + 1-Deoxy-D-xylulose 5-phosphate <=> Pyridoxine phosphate + Orthophosphate + 2 H2O (R05838, EC 2.6.99.2). Catalysed by pyridoxine 5-phosphate synthase: Phep_3677.
  Pyridoxine phosphate => Pyridoxal phosphate. Pyridoxine phosphate + Oxygen <=> Hydrogen peroxide + Pyridoxal phosphate (R00278, EC 1.4.3.5). Catalysed by pyridoxamine 5'-phosphate oxidase: Phep_1895.
  Phosphoenolpyruvate => (2R)-O-Phospho-3-sulfolactate. (2R)-O-Phospho-3-sulfolactate <=> Sulfite + Phosphoenolpyruvate (R07476, EC 4.4.1.19). Catalysed by phosphosulfolactate synthase: Phep_4158.
  (2R)-O-Phospho-3-sulfolactate => (2R)-3-Sulfolactate. (2R)-O-Phospho-3-sulfolactate + H2O <=> (2R)-3-Sulfolactate + Orthophosphate (R05789, EC 3.1.3.71). Catalysed by 2-phosphosulfolactate phosphatase: Phep_0407.
  3-Aminopropanal => beta-Alanine. 3-Aminopropanal + NAD+ + H2O <=> beta-Alanine + NADH + H+ (R00904, EC 1.2.1.3). Catalysed by aldehyde dehydrogenase (NAD+): Phep_4268.
  8-Amino-7-(carboxyamino)nonanoate => Dethiobiotin. 8-Amino-7-(carboxyamino)nonanoate + ATP <=> Dethiobiotin + ADP + Orthophosphate (R12934, EC 6.3.3.3). Catalysed by dethiobiotin synthetase: Phep_1910.
  Chorismate => 4-Amino-4-deoxychorismate. Chorismate + L-Glutamine <=> 4-Amino-4-deoxychorismate + L-Glutamate (R01716, EC 2.6.1.85). Catalysed by para-aminobenzoate synthetase component I: Phep_1201.
  Heme => Heme O. Heme + H2O + trans,trans-Farnesyl diphosphate <=> Heme O + Diphosphate (R07411, EC 2.5.1.141). Catalysed by heme o synthase: Phep_0297.
  Heme O => Heme A. Heme O + H2O + 2 Acceptor <=> Heme A + 2 Reduced acceptor (R07412, EC 1.17.99.9). Catalysed by heme a synthase: Phep_0296.
  GTP => 7,8-Dihydroneopterin 3'-triphosphate. GTP + H2O <=> 7,8-Dihydroneopterin 3'-triphosphate + Formate (R00424, EC 3.5.4.16). Catalysed by GTP cyclohydrolase IA: Phep_4149.
  7,8-Dihydroneopterin 3'-triphosphate => 6-Pyruvoyltetrahydropterin. 7,8-Dihydroneopterin 3'-triphosphate <=> 6-Pyruvoyltetrahydropterin + Triphosphate (R04286, EC 4.2.3.12). Catalysed by 6-pyruvoyltetrahydropterin/6-carboxytetrahydropterin synthase: Phep_4150.
  4-Methyl-5-(2-phosphooxyethyl)thiazole + 4-Amino-5-hydroxymethyl-2-methylpyrimidine diphosphate => Thiamin monophosphate. 4-Amino-5-hydroxymethyl-2-methylpyrimidine diphosphate + 4-Methyl-5-(2-phosphooxyethyl)thiazole <=> Diphosphate + Thiamin monophosphate (R03223, EC 2.5.1.3). Catalysed by thiamine-phosphate pyrophosphorylase: Phep_0119, Phep_2467, Phep_2469.
  NAD+ => NADP+. ATP + NAD+ <=> ADP + NADP+ (R00104, EC 2.7.1.23). Catalysed by NAD+ kinase: Phep_0983.
  Dihydrofolate <=> Folate. Dihydrofolate + NAD+ <=> Folate + NADH + H+ (R02235, EC 1.5.1.3). Catalysed by dihydrofolate reductase: Phep_1421.
  Folate => Tetrahydrofolate. Tetrahydrofolate + 2 NAD+ <=> Folate + 2 NADH + 2 H+ (R00937, EC 1.5.1.3). Catalysed by dihydrofolate reductase: Phep_1421.
  Tetrahydrofolate <=> THF-L-glutamate. ATP + Tetrahydrofolate + L-Glutamate <=> ADP + Orthophosphate + THF-L-glutamate (R00942, EC 6.3.2.17). Catalysed by dihydrofolate synthase / folylpolyglutamate synthase: Phep_1166.
  Folate => Tetrahydrofolate. Tetrahydrofolate + 2 NADP+ <=> Folate + 2 NADPH + 2 H+ (R00940, EC 1.5.1.3). Catalysed by dihydrofolate reductase: Phep_1421.
  Dihydrofolate <=> Folate. Dihydrofolate + NADP+ <=> Folate + NADPH + H+ (R02236, EC 1.5.1.3). Catalysed by dihydrofolate reductase: Phep_1421.
  4-Amino-5-hydroxymethyl-2-methylpyrimidine => 4-Amino-2-methyl-5-(phosphooxymethyl)pyrimidine. ATP + 4-Amino-5-hydroxymethyl-2-methylpyrimidine <=> ADP + 4-Amino-2-methyl-5-(phosphooxymethyl)pyrimidine (R03471, EC 2.7.1.49). Catalysed by hydroxymethylpyrimidine/phosphomethylpyrimidine kinase: Phep_2468.
  Enzyme N6-(dihydrolipoyl)lysine <=> Enzyme N6-(lipoyl)lysine. Enzyme N6-(dihydrolipoyl)lysine + NAD+ <=> Enzyme N6-(lipoyl)lysine + NADH + H+ (R07618, EC 1.8.1.4). Catalysed by dihydrolipoyl dehydrogenase: Phep_3001, Phep_3710.
  L-Methionine => S-Adenosyl-L-methionine. Orthophosphate + Diphosphate + S-Adenosyl-L-methionine <=> ATP + L-Methionine + H2O (R00177, EC 2.5.1.6). Catalysed by S-adenosylmethionine synthetase: Phep_4094.
  Nicotinate => Nicotinate D-ribonucleotide. Nicotinate D-ribonucleotide + Diphosphate + ADP + Orthophosphate <=> Nicotinate + 5-Phospho-alpha-D-ribose 1-diphosphate + ATP + H2O + H+ (R01724, EC 6.3.4.21). Catalysed by nicotinate phosphoribosyltransferase: Phep_2095.
  Cob(I)alamin => Cobamide coenzyme. ATP + Cob(I)alamin <=> Triphosphate + Cobamide coenzyme (R01492, EC 2.5.1.17). Catalysed by cob(I)alamin adenosyltransferase: Phep_2576.
  3-(4-Hydroxyphenyl)pyruvate => Homogentisate. 3-(4-Hydroxyphenyl)pyruvate + Oxygen <=> Homogentisate + CO2 (R02521, EC 1.13.11.27). Catalysed by 4-hydroxyphenylpyruvate dioxygenase: Phep_3281.
  L-Cysteine => [Enzyme]-S-sulfanylcysteine. [Enzyme]-cysteine + L-Cysteine <=> [Enzyme]-S-sulfanylcysteine + L-Alanine (R07460, EC 2.8.1.7). Catalysed by cysteine desulfurase: Phep_1413, Phep_1563.
  7,8-Dihydrobiopterin => Tetrahydrobiopterin. Tetrahydrobiopterin + NADP+ <=> 7,8-Dihydrobiopterin + NADPH + H+ (R11765, EC 1.5.1.3). Catalysed by dihydrofolate reductase: Phep_1421.
  THF-polyglutamate <=> THF-polyglutamate. ATP + THF-polyglutamate(n) + L-Glutamate <=> ADP + Orthophosphate + THF-polyglutamate(n+1) (R04241, EC 6.3.2.17). Catalysed by dihydrofolate synthase / folylpolyglutamate synthase: Phep_1166.

## Modules complete in this genome
  Adenine ribonucleotide biosynthesis, IMP => ADP,ATP (M00049)
  Pyrimidine ribonucleotide biosynthesis, UMP => UDP/UTP,CDP/CTP (M00052)
  NAD biosynthesis, aspartate => quinolinate => NAD (M00115)
  Coenzyme A biosynthesis, pantothenate => CoA (M00120)
  Heme biosynthesis, plants and bacteria, glutamate => heme (M00121)
  Biotin biosynthesis, pimeloyl-ACP/CoA => biotin (M00123)
  Lipoic acid biosynthesis, plants and bacteria, octanoyl-ACP => dihydrolipoyl-E2/H (M00881)
  Menaquinone biosynthesis, futalosine pathway (M00930)
